Nicotinate and nicotinamide metabolism in Ezakiella massiliensis
Subsystem of 1852374.3 (emmamglass/ProbioticsAndWomensHealth), a genome-scale metabolic model of Ezakiella massiliensis. It holds 14 reactions and 15 genes.
The model file names no subsystems; reactions are grouped by the subsystem or pathway that their identifiers have in BiGG, VMH, KEGG or MetaCyc, so a group may be only a fragment of its pathway.
Gene identifiers with a prefix, such as chiz:HQ393_14300, appear to be sequence matches in KEGG and can belong to other species.

1. NAD diphosphatase (rxn38181_c), EC 3.6.1.22, 3.6.1.9
   H2O + NAD → AMP + 2 H+ + Nicotinamide ribonucleotide  (cytosol)
   Genes: chiz:HQ393_14300

2. Nicotinamide-D-ribonucleotide amidohydrolase (rxn01669_c), EC 3.5.1.42
   Nicotinamide ribonucleotide + H2O ⇌ NH3 + Nicotinate ribonucleotide  (cytosol)
   Genes: lys:LBYS11_05380

3. Atp:Nicotinamide-Nucleotide Adenylyltransferase, Nucleus (rxn35310_c), EC 2.7.7.1, 2.7.7.18
   ATP + Nicotinate ribonucleotide → Deamido-NAD + PPi  (cytosol)
   Genes: clt:CM240_1495 or ctc:CTC_02055 or mul:MUL_3692 or smf:Smon_0517

4. Deamino-NAD+ nucleotidohydrolase (rxn02154_c), EC 3.6.1.22, 3.6.1.9
   H2O + Deamido-NAD ⇌ AMP + 2 H+ + Nicotinate ribonucleotide  (cytosol)
   Genes: chiz:HQ393_14300

5. Nicotinate Phosphoribosyltransferase (rxn31946_c), EC 2.4.2.11
   PPi + Nicotinate ribonucleotide ⇌ Niacin + PRPP  (cytosol)
   Genes: aaxa:NCTC10138_01451 or pbq:C3V37_05995

6. Nicotinate D-ribonucleoside:orthophosphate ribosyltransferase (rxn01647_c), EC 2.4.2.1
   Nicotinate D-ribonucleoside + Phosphate ⇌ H+ + Niacin + Ribose 1-phosphate  (cytosol)
   Genes: fma:FMG_0404

7. Nicotinamidase (rxn38280_c), EC 3.5.1.19, 3.5.1.4
   H2O + Nicotinamide ⇌ NH3 + Niacin  (cytosol)
   Genes: tmm:Tmari_0472

8. N-Ribosylnicotinamide:orthophosphate ribosyltransferase (rxn01646_c), EC 2.4.2.1
   Phosphate + N-Ribosylnicotinamide ⇌ Nicotinamide + H+ + Ribose 1-phosphate  (cytosol)
   Genes: fma:FMG_0404

9. Nicotinate D-ribonucleotide phosphohydrolase (rxn02400_c), EC 3.1.3.5
   H2O + Nicotinate ribonucleotide → Nicotinate D-ribonucleoside + Phosphate  (cytosol)
   Genes: mdv:C5Q96_06450 or piv:NCTC13079_01067

10. Nad(+) Synthetase (rxn32216_c), EC 6.3.1.5, 6.3.5.1
   ATP + NH3 + Deamido-NAD → NAD + PPi + AMP + 2 H+  (cytosol)
   Genes: pmic:NW74_02225

11. Atp:Nicotinamide-Nucleotide Adenylyltransferase, Nucleus (rxn35311_c), EC 2.7.7.1, 2.7.7.18
   ATP + Nicotinamide ribonucleotide ⇌ NAD + PPi  (cytosol)
   Genes: clt:CM240_1495 or ctc:CTC_02055 or mul:MUL_3692 or smf:Smon_0517

12. Nicotinamide ribonucleotide phosphohydrolase (rxn30860_c), EC 3.1.3.5
   H2O + Nicotinamide ribonucleotide ⇌ N-Ribosylnicotinamide + Phosphate  (cytosol)
   Genes: mdv:C5Q96_06450 or piv:NCTC13079_01067

13. ATP:N-ribosylnicotinamide 5'-phosphotransferase (rxn01671_c), EC 2.7.1.22
   ATP + N-Ribosylnicotinamide ⇌ ADP + H+ + Nicotinamide ribonucleotide  (cytosol)
   Genes: smf:Smon_0517

14. Rxnbwi-19.X (rxn38696_c), EC 2.7.1.23
   ATP + NAD ⇌ NADP + ADP + H+  (cytosol)
   Genes: hma:rrnAC0821 or spoa:EQM13_12490